Methionine Metabolism in Escherichia coli str. K-12 substr. MG1655
Subsystem of m9-EX_glyc_e5.0-deletion_crpContext_Model (extrevaro/e-merlin), a genome-scale metabolic model of Escherichia coli str. K-12 substr. MG1655. It holds 10 reactions and 13 genes.
The model file names no subsystems; reactions are grouped by the subsystem or pathway that their identifiers have in BiGG, VMH, KEGG or MetaCyc, so a group may be only a fragment of its pathway.

1. S-adenosylhomocysteine nucleosidase, EC 3.2.2.9
   S-Adenosyl-L-homocysteine + H2O => Adenine + S-Ribosyl-L-homocysteine  (cytosol)
   Genes: mtn [b0159]

2. S-ribosylhomocysteine cleavage enzyme, EC 4.4.1.21
   S-Ribosyl-L-homocysteine => 4,5-dihydroxy-2,3-pentanedione + L-Homocysteine  (cytosol)
   Genes: luxS [b2687]

3. 4,5-dihydroxy-2,3-pentanedione cyclization (spontaneous)
   4,5-dihydroxy-2,3-pentanedione => (2R,4S)-2-methyl-2,4-dihydroxydihydrofuran-3-one  (cytosol)
   Genes: none (spontaneous)

4. (2R,4S)-2-methyl-2,3,3,4-tetrahydroxytetrahydrofuran synthesis (spontaneous)
   H2O + (2R,4S)-2-methyl-2,4-dihydroxydihydrofuran-3-one => (2R,4S)-2-methyl-2,3,3,4-tetrahydroxytetrahydrofuran  (cytosol)
   Genes: none (spontaneous)

5. Methionine synthase, EC 2.1.1.13
   5-Methyltetrahydrofolate + L-Homocysteine => H+ + L-Methionine + 5,6,7,8-Tetrahydrofolate  (cytosol)
   Genes: metE [b3829] or metH [b4019]

6. Methionine adenosyltransferase, EC 2.5.1.6
   ATP C10H12N5O13P3 + H2O + L-Methionine => S-Adenosyl-L-methionine + Phosphate + Diphosphate  (cytosol)
   Genes: metK [b2942]

7. Homoserine O-succinyltransferase, EC 2.3.1.46
   L-Homoserine + Succinyl-CoA => CoA + O-Succinyl-L-homoserine  (cytosol)
   Genes: metA [b4013]

8. O-succinylhomoserine lyase (L-cysteine), EC 2.5.1.48
   L-Cysteine + O-Succinyl-L-homoserine => L-Cystathionine + H+ + Succinate  (cytosol)
   Genes: metB [b3939]

9. Cystathionine b-lyase, EC 4.4.1.8
   L-Cystathionine + H2O => L-Homocysteine + Ammonium + Pyruvate  (cytosol)
   Genes: malY [b1622] or metC [b3008]

10. L-methionine-S-oxide reductase, EC 1.8.4.13, 1.8.4.14
   L-Methionine Sulfoxide + Reduced thioredoxin => H2O + L-Methionine + Oxidized thioredoxin  (cytosol)
   Genes: (trxC [b2582] and bisC [b3551]) or (trxC [b2582] and msrA [b4219]) or (bisC [b3551] and trxA [b3781]) or (trxA [b3781] and msrA [b4219])

Genes: mtn, malY, metC, metA, metK, metE, metH, trxC, bisC, msrA, trxA, metB, luxS